A KEGG organism pathway
Organism: Rhizobium etli bv. mimosae IE4771 (Prokaryotes > Bacteria > Alphaproteobacteria > Rhizobium)
The steps and any description are KEGG's general ones. This genome's genes are matched to them by orthology.

Reaction sequence 1:
1. L-Glutamate => gamma-L-Glutamyl-L-cysteine. ATP + L-Glutamate + L-Cysteine <=> ADP + Orthophosphate + gamma-L-Glutamyl-L-cysteine (R00894, EC 6.3.2.2). Catalysed by glutamate---cysteine ligase: gsh (IE4771_CH00838).
2. gamma-L-Glutamyl-L-cysteine => Glutathione. ATP + gamma-L-Glutamyl-L-cysteine + Glycine <=> ADP + Orthophosphate + Glutathione (R00497, EC 6.3.2.3). Catalysed by glutathione synthase: gshB (IE4771_CH00346).

Further reactions:
5-Oxoproline => L-Glutamate. ATP + 5-Oxoproline + 2 H2O <=> ADP + Orthophosphate + L-Glutamate (R00251, EC 3.5.2.9). Catalysed by 5-oxoprolinase (ATP-hydrolysing): IE4771_PC00250; 5-oxoprolinase (ATP-hydrolysing) subunit A: IE4771_PE00653; 5-oxoprolinase (ATP-hydrolysing) subunit C: IE4771_PE00654.
NADPH + Glutathione disulfide => NADP+ + Glutathione. 2 Glutathione + NADP+ <=> Glutathione disulfide + NADPH + H+ (R00115, EC 1.8.1.7). Catalysed by glutathione reductase (NADPH): gor (IE4771_CH02503).
Glutathione => Glutathione disulfide. Hydrogen peroxide + 2 Glutathione <=> Glutathione disulfide + 2 H2O (R00274, EC 1.11.1.9). Catalysed by glutathione peroxidase: IE4771_CH01649.
Glutathione => Cys-Gly + L-Glutamate. Glutathione + H2O <=> Cys-Gly + L-Glutamate (R00494, EC 3.4.19.13). Catalysed by gamma-glutamyltranspeptidase / glutathione hydrolase: IE4771_PB00255, IE4771_CH02245, ggt (IE4771_CH03846).
Cys-Gly => Glycine + L-Cysteine. Cys-Gly + H2O <=> L-Cysteine + Glycine (R00899, EC 3.4.11.1, 3.4.11.2, 3.4.13.-). Catalysed by leucyl aminopeptidase: pepA (IE4771_CH01515), IE4771_CH00237; aminopeptidase N: pepN (IE4771_CH01385); dipeptidase D: IE4771_PA00112.
Glutathione + L-Amino acid => (5-L-Glutamyl)-L-amino acid + Cys-Gly. Glutathione + L-Amino acid <=> Cys-Gly + (5-L-Glutamyl)-L-amino acid (R01262, EC 2.3.2.2). Catalysed by gamma-glutamyltranspeptidase / glutathione hydrolase: IE4771_PB00255, IE4771_CH02245, ggt.
RX + Glutathione => R-S-Glutathione. RX + Glutathione <=> Halide + R-S-Glutathione (R03522, EC 2.5.1.18). Catalysed by glutathione S-transferase: IE4771_CH02557, IE4771_CH01164, gstA-1 (IE4771_CH01364), IE4771_PC00167, gst (IE4771_CH01269), IE4771_CH01286, IE4771_CH01535, gstA-2 (IE4771_PE00322), IE4771_CH01217, IE4771_CH01223, IE4771_CH02449, IE4771_CH01053, IE4771_CH00305, IE4771_CH00332, IE4771_CH00366, IE4771_CH04350.
R-S-Glutathione => R-S-Cysteinylglycine + L-Glutamate. R-S-Glutathione + H2O <=> R-S-Cysteinylglycine + L-Glutamate (R03916, EC 2.3.2.2). Catalysed by gamma-glutamyltranspeptidase / glutathione hydrolase: IE4771_PB00255, IE4771_CH02245, ggt.
R-S-Cysteinylglycine => S-Substituted L-cysteine + Glycine. R-S-Cysteinylglycine + H2O <=> S-Substituted L-cysteine + Glycine (R04951, EC 3.4.11.1, 3.4.11.2, 3.4.13.-). Catalysed by leucyl aminopeptidase: pepA, IE4771_CH00237; aminopeptidase N: pepN; dipeptidase D: IE4771_PA00112.
Glutathione <=> Cys-Gly + 5-Oxoproline (R11861, EC 4.3.2.7). Catalysed by glutathione-specific gamma-glutamylcyclotransferase: IE4771_CH04122, IE4771_PE00017.
Glutathione => Glutathione disulfide. 2 Glutathione + ROOH <=> Glutathione disulfide + H2O + ROH (R12578, EC 1.11.1.27). Catalysed by glutaredoxin/glutathione-dependent peroxiredoxin: IE4771_CH01017.
NADP+ => NADPH. Isocitrate + NADP+ <=> 2-Oxoglutarate + CO2 + NADPH + H+ (R00267, EC 1.1.1.42). Catalysed by isocitrate dehydrogenase: icd (IE4771_CH02448).
NADP+ => NADPH. 6-Phospho-D-gluconate + NADP+ <=> D-Ribulose 5-phosphate + CO2 + NADPH + H+ (R01528, EC 1.1.1.44). Catalysed by 6-phosphogluconate dehydrogenase: gnd (IE4771_CH02604), IE4771_CH03782.
NADP+ => NADPH. beta-D-Glucose 6-phosphate + NADP+ <=> D-Glucono-1,5-lactone 6-phosphate + NADPH + H+ (R02736, EC 1.1.1.363, 1.1.1.49). Catalysed by glucose-6-phosphate 1-dehydrogenase: zwf-2 (IE4771_CH01256), zwf-1 (IE4771_CH00758).
L-Ornithine => Putrescine. L-Ornithine <=> Putrescine + CO2 (R00670, EC 4.1.1.17). Catalysed by ornithine decarboxylase: IE4771_CH03952.

The pathway described above: Glutathione metabolism - Rhizobium etli bv. mimosae IE4771
KEGG pathway rei00480
Class: Metabolism > Metabolism of other amino acids

Modules complete in this genome:
Glutathione biosynthesis, glutamate => glutathione (M00118)
